BiGGr 562_19202: Purine metabolism
Organism: Escherichia coli (genome 562.19202)
3 reactions and 2 genes.
The model file names no subsystems; reactions are grouped by the subsystem or pathway that their identifiers have in BiGG, VMH, KEGG or MetaCyc, so a group may be only a fragment of its pathway.

1. guanylate cyclase (GUAC), EC 4.6.1.1, 4.6.1.2
   GTP(4-) -> 3',5'-cyclic GMP(1-) + diphosphate(3-)  (cytosol)

2. guanosine-5'-triphosphate,3'-diphosphate diphosphatase (GDTP), EC 3.6.1.11, 3.6.1.40
   guanosine 3'-diphosphate 5'-triphosphate(7-) + H2O -> hydron + phosphate + guanosine 3',5'-bis(diphosphate)(6-)  (cytosol)
   Genes: ABAFGPLL_04505

3. guanine deaminase (GUAD_1), EC 3.5.4.3
   guanine + H2O + hydron -> ammonium + 7H-xanthine  (cytosol)
   Genes: ABAFGPLL_00883